Metabolic pathways - Cellulomonas xiejunii (part 7 of 7)
KEGG pathway cxie01100
Organism: Cellulomonas xiejunii (Prokaryotes > Bacteria > Actinomycetota > Cellulomonas)
The steps and any description are KEGG's general ones. This genome's genes are matched to them by orthology.

Further reactions:
- 3,4-Dihydroxymandelaldehyde <=> 3,4-Dihydroxyphenylethyleneglycol. 3,4-Dihydroxyphenylethyleneglycol + NAD+ <=> 3,4-Dihydroxymandelaldehyde + NADH + H+ (R04880, EC 1.1.1.1). Catalysed by alcohol dehydrogenase: NP048_14355; acetaldehyde dehydrogenase / alcohol dehydrogenase: adhE.
- L-Glutamate 5-semialdehyde <=> L-Glutamate. L-Glutamate 5-semialdehyde + NAD+ + H2O <=> L-Glutamate + NADH + H+ (R00245, EC 1.2.1.88). Catalysed by RHH-type transcriptional regulator, proline utilization regulon repressor / proline dehydrogenase / delta 1-pyrroline-5-carboxylate dehydrogenase: NP048_12370.
- D-Galactose <=> D-Tagatose (R13545, EC 5.3.1.4). Catalysed by L-arabinose isomerase: araA.
- Arabinan <=> L-Arabinose. Arabinan + H2O <=> Arabinan + L-Arabinose (R01762, EC 3.2.1.55). Catalysed by alpha-L-arabinofuranosidase: NP048_18325; arabinoxylan arabinofuranohydrolase: NP048_02560.
- Raffinose <=> Sucrose. Raffinose + H2O <=> D-Galactose + Sucrose (R01103, EC 3.2.1.22). Catalysed by alpha-galactosidase: NP048_02565, NP048_05625.
- Raffinose <=> Melibiose. Raffinose + H2O <=> Melibiose + D-Fructose (R02410, EC 3.2.1.26). Catalysed by beta-fructofuranosidase: NP048_16580.
- Melibiose <=> D-Glucose. Melibiose + H2O <=> D-Galactose + D-Glucose (R01101, EC 3.2.1.22). Catalysed by alpha-galactosidase: NP048_02565, NP048_05625.
- Stachyose <=> D-Gal alpha 1->6D-Gal alpha 1->6D-Glucose. Stachyose + H2O <=> D-Gal alpha 1->6D-Gal alpha 1->6D-Glucose + D-Fructose (R03635, EC 3.2.1.26). Catalysed by beta-fructofuranosidase: NP048_16580.
- D-Gal alpha 1->6D-Gal alpha 1->6D-Glucose <=> D-Galactose. D-Gal alpha 1->6D-Gal alpha 1->6D-Glucose + H2O <=> D-Galactose + Melibiose (R05549, EC 3.2.1.22). Catalysed by alpha-galactosidase: NP048_02565, NP048_05625.
- Raffinose <=> Stachyose. Stachyose + H2O <=> Raffinose + D-Galactose (R03634, EC 3.2.1.22). Catalysed by alpha-galactosidase: NP048_02565, NP048_05625.
- sn-Glycerol 3-phosphate <=> Glycerol. sn-Glycerol 3-phosphate + H2O <=> Glycerol + Orthophosphate (R00841, EC 3.1.3.21). Catalysed by glycerol-1-phosphatase: NP048_08230.
- sn-Glycerol 3-phosphate <=> Glycerone phosphate. sn-Glycerol 3-phosphate + NAD+ <=> Glycerone phosphate + NADH + H+ (R00842, EC 1.1.1.94). Catalysed by glycerol-3-phosphate dehydrogenase (NAD(P)+): NP048_11655.
- sn-Glycerol 3-phosphate <=> Glycerone phosphate. sn-Glycerol 3-phosphate + NADP+ <=> Glycerone phosphate + NADPH + H+ (R00844, EC 1.1.1.94). Catalysed by glycerol-3-phosphate dehydrogenase (NAD(P)+): NP048_11655.
- sn-Glycerol 3-phosphate <=> Glycerol. ATP + Glycerol <=> ADP + sn-Glycerol 3-phosphate (R00847, EC 2.7.1.30). Catalysed by glycerol kinase: glpK (NP048_03145).
- sn-Glycerol 3-phosphate <=> Glycerone phosphate. sn-Glycerol 3-phosphate + FAD <=> Glycerone phosphate + FADH2 (R00848, EC 1.1.5.3). Catalysed by glycerol-3-phosphate dehydrogenase: NP048_03155.
- 1,2-Diacyl-sn-glycerol <=> Phosphatidate. ATP + 1,2-Diacyl-sn-glycerol <=> ADP + Phosphatidate (R02240, EC 2.7.1.107). Catalysed by diacylglycerol kinase (ATP): NP048_09475.
- N-Acetyl-D-glucosamine 6-phosphate <=> D-Glucosamine 6-phosphate. N-Acetyl-D-glucosamine 6-phosphate + H2O <=> D-Glucosamine 6-phosphate + Acetate (R02059, EC 3.5.1.25). Catalysed by N-acetylglucosamine-6-phosphate deacetylase: NP048_05540.
- Taurocholate <=> Cholic acid. Taurocholate + H2O <=> Cholic acid + Taurine (R02797, EC 3.5.1.24). Catalysed by choloylglycine hydrolase: bsh (NP048_01685).
- Glycocholate <=> Cholic acid. Glycocholate + H2O <=> Cholic acid + Glycine (R05835, EC 3.5.1.24). Catalysed by choloylglycine hydrolase: bsh.
- Lactosylceramide <=> Globotriaosylceramide. H2O + Globotriaosylceramide <=> D-Galactose + Lactosylceramide (R05961, EC 3.2.1.22). Catalysed by alpha-galactosidase: NP048_02565, NP048_05625.
- Globotriaosylceramide <=> Globoside. H2O + Globoside <=> N-Acetyl-D-galactosamine + Globotriaosylceramide (R05963, EC 3.2.1.52). Catalysed by hexosaminidase: NP048_04390.
- GM3 <=> GM2. GM2 + H2O <=> GM3 + N-Acetyl-D-galactosamine (R06004, EC 3.2.1.52). Catalysed by hexosaminidase: NP048_04390.
- Pectate <=> 4-(4-Deoxy-alpha-D-gluc-4-enuronosyl)-D-galacturonate. Pectate <=> 4-(4-Deoxy-alpha-D-gluc-4-enuronosyl)-D-galacturonate + Pectate (R02361, EC 4.2.2.2). Catalysed by pectate lyase: NP048_06505.
- 5-Dehydro-4-deoxy-D-glucuronate <=> (4S)-4,6-Dihydroxy-2,5-dioxohexanoate (R04383, EC 5.3.1.17). Catalysed by 4-deoxy-L-threo-5-hexosulose-uronate ketol-isomerase: kduI (NP048_15235).
- CDP-diacylglycerol <=> Phosphatidylglycerophosphate. CDP-diacylglycerol + sn-Glycerol 3-phosphate <=> CMP + Phosphatidylglycerophosphate (R01801, EC 2.7.8.5). Catalysed by CDP-diacylglycerol---glycerol-3-phosphate 3-phosphatidyltransferase: pgsA (NP048_07640).
- CDP-diacylglycerol + Phosphatidylglycerol <=> Cardiolipin. Phosphatidylglycerol + CDP-diacylglycerol <=> Cardiolipin + CMP (R02030, EC 2.7.8.41). Catalysed by cardiolipin synthase (CMP-forming): NP048_09590.
- D-Glucose 6-phosphate <=> D-Glucose. ATP + D-Glucose <=> ADP + D-Glucose 6-phosphate (R00299, EC 2.7.1.2). Catalysed by glucokinase: NP048_06535, NP048_10500.
- D-Glucose 6-phosphate <=> D-Fructose 6-phosphate (R00771, EC 5.3.1.9). Catalysed by glucose-6-phosphate isomerase: pgi; glucose-6-phosphate isomerase, archaeal: NP048_00850.
- D-Glucose 6-phosphate <=> 1D-myo-Inositol 3-phosphate (R07324, EC 5.5.1.4). Catalysed by myo-inositol-1-phosphate synthase: NP048_19155.
- Lactosylceramide sulfate <=> Gangliotriaosylceramide-II3 sulfate. Gangliotriaosylceramide-II3 sulfate + H2O <=> Lactosylceramide sulfate + N-Acetyl-D-galactosamine (R12963, EC 3.2.1.52). Catalysed by hexosaminidase: NP048_04390.
- Glutathione <=> Cys-Gly. Glutathione + H2O <=> Cys-Gly + L-Glutamate (R00494, EC 3.4.19.13). Catalysed by gamma-glutamyltranspeptidase / glutathione hydrolase: NP048_15420, ggt (NP048_18210).
- Cys-Gly <=> Glycine + L-Cysteine. Cys-Gly + H2O <=> L-Cysteine + Glycine (R00899, EC 3.4.11.1, 3.4.11.2). Catalysed by leucyl aminopeptidase: NP048_05125, NP048_10650; aminopeptidase N: pepN (NP048_06830).
- Glutathione <=> (5-L-Glutamyl)-L-amino acid. Glutathione + L-Amino acid <=> Cys-Gly + (5-L-Glutamyl)-L-amino acid (R01262, EC 2.3.2.2). Catalysed by gamma-glutamyltranspeptidase / glutathione hydrolase: NP048_15420, ggt.
- R-S-Glutathione <=> R-S-Cysteinylglycine. R-S-Glutathione + H2O <=> R-S-Cysteinylglycine + L-Glutamate (R03916, EC 2.3.2.2). Catalysed by gamma-glutamyltranspeptidase / glutathione hydrolase: NP048_15420, ggt.
- R-S-Cysteinylglycine <=> S-Substituted L-cysteine. R-S-Cysteinylglycine + H2O <=> S-Substituted L-cysteine + Glycine (R04951, EC 3.4.11.1, 3.4.11.2). Catalysed by leucyl aminopeptidase: NP048_05125, NP048_10650; aminopeptidase N: pepN.
- L-Fucose <=> L-Fucono-1,5-lactone. L-Fucose + NAD+ <=> L-Fucono-1,5-lactone + NADH + H+ (R08926, EC 1.1.1.122). Catalysed by D-threo-aldose 1-dehydrogenase: NP048_17960.
- L-Fucono-1,5-lactone <=> L-Fuconate. L-Fucono-1,5-lactone + H2O <=> L-Fuconate (R10689, EC 3.1.1.120). Catalysed by L-fucono-1,5-lactonase: NP048_15425.
- Peptide <=> L-Proline. Peptide + H2O <=> L-Proline + Peptide (R00135, EC 3.4.11.5). Catalysed by proline iminopeptidase: pip (NP048_02200).
- 4-Hydroxy-2-oxoglutarate <=> Glyoxylate. 4-Hydroxy-2-oxoglutarate <=> Pyruvate + Glyoxylate (R00470, EC 4.1.3.42). Catalysed by 2-dehydro-3-deoxyphosphogluconate aldolase / (4S)-4-hydroxy-2-oxoglutarate aldolase: eda.
- ITP <=> IMP. ITP + H2O <=> IMP + Diphosphate (R00720, EC 3.6.1.66). Catalysed by XTP/dITP diphosphohydrolase: rdgB.
- ITP <=> IDP. ATP + IDP <=> ADP + ITP (R00722, EC 2.7.4.6). Catalysed by nucleoside-diphosphate kinase: ndk.
- Ethanol <=> Acetaldehyde. Ethanol + NAD+ <=> Acetaldehyde + NADH + H+ (R00754, EC 1.1.1.1). Catalysed by alcohol dehydrogenase: NP048_14355; acetaldehyde dehydrogenase / alcohol dehydrogenase: adhE.
- Dolichyl phosphate D-mannose <=> GDP-mannose + Dolichyl phosphate. GDP-mannose + Dolichyl phosphate <=> GDP + Dolichyl phosphate D-mannose (R01009, EC 2.4.1.83). Catalysed by dolichol-phosphate mannosyltransferase: NP048_08790.
- D-Ribose <=> D-Ribose 5-phosphate. ATP + D-Ribose <=> ADP + D-Ribose 5-phosphate (R01051, EC 2.7.1.15). Catalysed by ribokinase: NP048_15740.
- Butanal <=> Butanoyl-CoA. Butanal + CoA + NAD+ <=> Butanoyl-CoA + NADH + H+ (R01172, EC 1.2.1.10). Catalysed by acetaldehyde dehydrogenase / alcohol dehydrogenase: adhE.
- O-Acetyl-L-homoserine <=> L-Homocysteine. O-Acetyl-L-homoserine + Hydrogen sulfide <=> L-Homocysteine + Acetate (R01287, EC 2.5.1.49). Catalysed by O-acetylhomoserine (thiol)-lyase: NP048_03365, NP048_06875.
- 1,4-beta-D-Xylan <=> D-Xylose. D-Xylose + 1,4-beta-D-Xylan <=> 1,4-beta-D-Xylan + H2O (R01433, EC 3.2.1.37). Catalysed by xylan 1,4-beta-xylosidase: NP048_04280, NP048_15385, NP048_15675.
- D-Xylose <=> D-Xylulose (R01432, EC 5.3.1.5). Catalysed by xylose isomerase: xylA.
- D-Xylose <=> Xylitol. Xylitol + Oxygen <=> D-Xylose + Hydrogen peroxide (R07152, EC 1.1.3.41). Catalysed by alditol oxidase: NP048_04805.
- Deoxycytidine <=> dCMP. dCMP + H2O <=> Deoxycytidine + Orthophosphate (R01664, EC 3.1.3.5). Catalysed by 5'-nucleotidase: NP048_15300.
- Pyridoxal <=> Pyridoxamine. Pyridoxamine + H2O + Oxygen <=> Pyridoxal + Ammonia + Hydrogen peroxide (R01710, EC 1.4.3.5). Catalysed by pyridoxamine 5'-phosphate oxidase: NP048_06030.
- Pyridoxal <=> Pyridoxine. Pyridoxine + Oxygen <=> Pyridoxal + Hydrogen peroxide (R01711, EC 1.4.3.5). Catalysed by pyridoxamine 5'-phosphate oxidase: NP048_06030.
- (R)-S-Lactoylglutathione <=> (R)-Lactate. (R)-S-Lactoylglutathione + H2O <=> Glutathione + (R)-Lactate (R01736, EC 3.1.2.6). Catalysed by hydroxyacylglutathione hydrolase: NP048_09145.
- O-Acetyl-L-homoserine <=> L-Homoserine. Acetyl-CoA + L-Homoserine <=> CoA + O-Acetyl-L-homoserine (R01776, EC 2.3.1.31). Catalysed by homoserine O-acetyltransferase/O-succinyltransferase: NP048_03360.
- O-Acetyl-L-homoserine <=> L-Homocysteine. O-Acetyl-L-homoserine + Thiosulfate + Thioredoxin + H+ <=> L-Homocysteine + Sulfite + Thioredoxin disulfide + Acetate (R02026). Catalysed by cystathionine gamma-synthase: NP048_04840, NP048_11650; O-acetylhomoserine (thiol)-lyase: NP048_03365, NP048_06875.
- Nicotinamide-beta-riboside <=> Nicotinamide. Nicotinamide-beta-riboside + Orthophosphate <=> Nicotinamide + alpha-D-Ribose 1-phosphate (R02294, EC 2.4.2.1). Catalysed by purine-nucleoside phosphorylase: NP048_05260.
- Nicotinamide-beta-riboside <=> Nicotinamide D-ribonucleotide. Nicotinamide D-ribonucleotide + H2O <=> Nicotinamide-beta-riboside + Orthophosphate (R02323, EC 3.1.3.5). Catalysed by 5'-nucleotidase: NP048_15300.
- Nicotinamide D-ribonucleotide <=> NAD+. NAD+ + H2O <=> AMP + Nicotinamide D-ribonucleotide (R00103, EC 3.6.1.22). Catalysed by NAD+ diphosphatase: nudC.
- Nicotinamide D-ribonucleotide <=> NAD+. ATP + Nicotinamide D-ribonucleotide <=> Diphosphate + NAD+ (R00137, EC 2.7.7.1, 2.7.7.18). Catalysed by nicotinate-nucleotide adenylyltransferase: nadD; HTH-type transcriptional regulator, transcriptional repressor of NAD biosynthesis genes: NP048_07140.
- Nicotinamide D-ribonucleotide <=> Nicotinate D-ribonucleotide. Nicotinamide D-ribonucleotide + H2O <=> Nicotinate D-ribonucleotide + Ammonia (R02322, EC 3.5.1.42). Catalysed by nicotinamide-nucleotide amidase: NP048_07645.
- Nicotinamide-beta-riboside <=> Nicotinamide D-ribonucleotide. ATP + Nicotinamide-beta-riboside <=> ADP + Nicotinamide D-ribonucleotide (R02324, EC 2.7.1.22). Catalysed by HTH-type transcriptional regulator, transcriptional repressor of NAD biosynthesis genes: NP048_07140.
- Deoxycytidine <=> Deoxyuridine. Deoxycytidine + H2O <=> Deoxyuridine + Ammonia (R02485, EC 3.5.4.5). Catalysed by cytidine deaminase: NP048_05225.
- Deoxyuridine <=> dUMP. ATP + Deoxyuridine <=> ADP + dUMP (R02099, EC 2.7.1.21). Catalysed by thymidine kinase: NP048_08445.
- Deoxyuridine <=> dUMP. dUMP + H2O <=> Deoxyuridine + Orthophosphate (R02102, EC 3.1.3.5). Catalysed by 5'-nucleotidase: NP048_15300.
- Deoxyuridine <=> Uracil. Deoxyuridine + Orthophosphate <=> Uracil + 2-Deoxy-D-ribose 1-phosphate (R02484, EC 2.4.2.4, 2.4.2.1). Catalysed by thymidine phosphorylase: NP048_05230; purine-nucleoside phosphorylase: NP048_05260.
- beta-D-Fructose 6-phosphate <=> alpha-D-Glucose 6-phosphate. alpha-D-Glucose 6-phosphate <=> beta-D-Fructose 6-phosphate (R02740, EC 5.3.1.9). Catalysed by glucose-6-phosphate isomerase: pgi; glucose-6-phosphate isomerase, archaeal: NP048_00850.
- 2-Deoxy-D-ribose 5-phosphate <=> D-Glyceraldehyde 3-phosphate. 2-Deoxy-D-ribose 5-phosphate <=> D-Glyceraldehyde 3-phosphate + Acetaldehyde (R01066, EC 4.1.2.4). Catalysed by deoxyribose-phosphate aldolase: deoC (NP048_05245).
- 2-Deoxy-D-ribose 5-phosphate <=> Deoxyribose. 2-Deoxy-D-ribose 5-phosphate + ADP <=> Deoxyribose + ATP (R02750, EC 2.7.1.15). Catalysed by ribokinase: NP048_15740.
- 3-Oxoacyl-[acyl-carrier protein] <=> (3R)-3-Hydroxyacyl-[acyl-carrier protein]. (3R)-3-Hydroxyacyl-[acyl-carrier protein] + NADP+ <=> 3-Oxoacyl-[acyl-carrier protein] + NADPH + H+ (R02767, EC 1.1.1.100). Catalysed by 3-oxoacyl-[acyl-carrier protein] reductase: NP048_01435, NP048_15060, NP048_15290, fabG.
- UDP-N-acetylmuramoyl-L-alanine <=> UDP-N-acetylmuramoyl-L-alanyl-D-glutamate. ATP + UDP-N-acetylmuramoyl-L-alanine + D-Glutamate <=> ADP + Orthophosphate + UDP-N-acetylmuramoyl-L-alanyl-D-glutamate (R02783, EC 6.3.2.9). Catalysed by UDP-N-acetylmuramoylalanine--D-glutamate ligase: murD (NP048_07915).
- UDP-N-acetylmuramoyl-L-alanyl-gamma-D-glutamyl-L-lysine <=> UDPMurNAc(oyl-L-Ala-D-gamma-Glu-L-Lys-D-Ala-D-Ala). ATP + UDP-N-acetylmuramoyl-L-alanyl-gamma-D-glutamyl-L-lysine + D-Alanyl-D-alanine <=> ADP + Orthophosphate + UDPMurNAc(oyl-L-Ala-D-gamma-Glu-L-Lys-D-Ala-D-Ala) (R04573, EC 6.3.2.10). Catalysed by UDP-N-acetylmuramoyl-tripeptide--D-alanyl-D-alanine ligase: NP048_07905.
- UDPMurNAc(oyl-L-Ala-D-gamma-Glu-L-Lys-D-Ala-D-Ala) <=> MurAc(oyl-L-Ala-D-gamma-Glu-L-Lys-D-Ala-D-Ala)-diphospho-undecaprenol. UDPMurNAc(oyl-L-Ala-D-gamma-Glu-L-Lys-D-Ala-D-Ala) + di-trans,poly-cis-Undecaprenyl phosphate <=> UMP + MurAc(oyl-L-Ala-D-gamma-Glu-L-Lys-D-Ala-D-Ala)-diphospho-undecaprenol (R05629, EC 2.7.8.13). Catalysed by phospho-N-acetylmuramoyl-pentapeptide-transferase: mraY.
- XTP <=> Xanthosine 5'-phosphate. XTP + H2O <=> Xanthosine 5'-phosphate + Diphosphate (R02720, EC 3.6.1.66). Catalysed by XTP/dITP diphosphohydrolase: rdgB.
- Pantetheine <=> Pantetheine 4'-phosphate. ATP + Pantetheine <=> ADP + Pantetheine 4'-phosphate (R02971, EC 2.7.1.33). Catalysed by type I pantothenate kinase: coaA.
- 3-Mercaptolactate <=> Mercaptopyruvate. 3-Mercaptolactate + NAD+ <=> Mercaptopyruvate + NADH + H+ (R03104, EC 1.1.1.27). Catalysed by L-lactate dehydrogenase: NP048_07775.
- UDP-N-acetylmuramoyl-L-alanine <=> UDP-N-acetylmuramate. ATP + UDP-N-acetylmuramate + L-Alanine <=> ADP + Orthophosphate + UDP-N-acetylmuramoyl-L-alanine (R03193, EC 6.3.2.8). Catalysed by UDP-N-acetylmuramate--alanine ligase: murC (NP048_07930).
- O-Acetyl-L-homoserine <=> L-Cystathionine. O-Acetyl-L-homoserine + L-Cysteine <=> L-Cystathionine + Acetate (R03217, EC 2.5.1.48). Catalysed by cystathionine gamma-synthase: NP048_04840, NP048_11650.
- Carbamate <=> Carbamoyl phosphate. ATP + Carbamate <=> ADP + Carbamoyl phosphate (R01395, EC 6.3.5.5). Catalysed by carbamoyl-phosphate synthase large subunit: carB; carbamoyl-phosphate synthase small subunit: carA.
- D-Allose 6-phosphate <=> D-Allulose 6-phosphate (R09030, EC 5.3.1.6). Catalysed by ribose 5-phosphate isomerase B: NP048_01080, NP048_06850.
- L-Selenocysteine <=> L-Alanine + Hydrogen selenide. L-Selenocysteine + Reduced acceptor <=> Hydrogen selenide + L-Alanine + Acceptor (R03599, EC 4.4.1.16). Catalysed by cysteine desulfurase / selenocysteine lyase: NP048_08330.
- 2-Dehydro-3-deoxy-L-fuconate <=> L-Fuconate. L-Fuconate <=> 2-Dehydro-3-deoxy-L-fuconate + H2O (R03688, EC 4.2.1.68). Catalysed by L-fuconate dehydratase: NP048_15270.
- Glutaminyl-tRNA <=> L-Glutamyl-tRNA(Gln). Glutaminyl-tRNA + L-Glutamate + Orthophosphate + ADP <=> L-Glutamyl-tRNA(Gln) + L-Glutamine + ATP + H2O (R03905, EC 6.3.5.7). Catalysed by aspartyl-tRNA(Asn)/glutamyl-tRNA(Gln) amidotransferase subunit A: gatA (NP048_05750); aspartyl-tRNA(Asn)/glutamyl-tRNA(Gln) amidotransferase subunit B: gatB (NP048_05755); aspartyl-tRNA(Asn)/glutamyl-tRNA(Gln) amidotransferase subunit C: gatC (NP048_05745).
- Globoside <=> alpha-D-Galactosyl-(1->4)-beta-D-galactosyl-(1->4)-beta-D-glucosyl-(1<->1)-ceramide. alpha-D-Galactosyl-(1->4)-beta-D-galactosyl-(1->4)-beta-D-glucosyl-(1<->1)-ceramide + N-Acetyl-D-galactosamine <=> Globoside + H2O (R04184, EC 3.2.1.52). Catalysed by hexosaminidase: NP048_04390.
- alpha-D-Galactosyl-(1->4)-beta-D-galactosyl-(1->4)-beta-D-glucosyl-(1<->1)-ceramide <=> Lactosylceramide. alpha-D-Galactosyl-(1->4)-beta-D-galactosyl-(1->4)-beta-D-glucosyl-(1<->1)-ceramide + H2O <=> D-Galactose + Lactosylceramide (R03618, EC 3.2.1.22). Catalysed by alpha-galactosidase: NP048_02565, NP048_05625.
- 2-Methylbut-2-enoyl-CoA <=> (S)-2-Methylbutanoyl-CoA. (S)-2-Methylbutanoyl-CoA + Acceptor <=> 2-Methylbut-2-enoyl-CoA + Reduced acceptor (R03172, EC 1.3.8.7). Catalysed by acyl-CoA dehydrogenase: NP048_18715.
- 4-Hydroxyphenylethanol <=> 4-Hydroxyphenylacetaldehyde. 4-Hydroxyphenylethanol + NAD+ <=> 4-Hydroxyphenylacetaldehyde + NADH + H+ (R04304, EC 1.1.1.90). Catalysed by aryl-alcohol dehydrogenase: NP048_05440.
- N-Acetyl-D-galactosaminyl-(N-acetylneuraminyl)-D-galactosyl-D-glucosylceramide <=> GM3. N-Acetyl-D-galactosaminyl-(N-acetylneuraminyl)-D-galactosyl-D-glucosylceramide + H2O <=> GM3 + N-Acetyl-D-galactosamine (R04586, EC 3.2.1.52). Catalysed by hexosaminidase: NP048_04390.
- Phenylpropanoate <=> trans-Cinnamate. Phenylpropanoate + NAD+ <=> trans-Cinnamate + NADH + H+ (R02252, EC 1.3.1.31). Catalysed by 2-enoate reductase: NP048_02605, NP048_14430.
- 3-(3-Hydroxyphenyl)propanoic acid <=> 3-(2,3-Dihydroxyphenyl)propanoate. 3-(3-Hydroxyphenyl)propanoic acid + Oxygen + NADH + H+ <=> 3-(2,3-Dihydroxyphenyl)propanoate + H2O + NAD+ (R06786, EC 1.14.13.127). Catalysed by 3-(3-hydroxy-phenyl)propionate hydroxylase: NP048_01865.
- Phenylpropanoate <=> cis-3-(Carboxy-ethyl)-3,5-cyclo-hexadiene-1,2-diol. Phenylpropanoate + Oxygen + NADH + H+ <=> cis-3-(Carboxy-ethyl)-3,5-cyclo-hexadiene-1,2-diol + NAD+ (R06782, EC 1.14.12.19). Catalysed by 3-phenylpropionate/trans-cinnamate dioxygenase ferredoxin component: NP048_08320.
- L-Selenocysteine <=> L-Selenocystathionine. O-Phosphorylhomoserine + L-Selenocysteine <=> L-Selenocystathionine + Orthophosphate (R04944, EC 2.5.1.48). Catalysed by cystathionine gamma-synthase: NP048_04840, NP048_11650.
- L-Selenocystathionine <=> Selenohomocysteine. L-Selenocystathionine + H2O <=> Selenohomocysteine + Ammonia + Pyruvate (R04941, EC 4.4.1.13). Catalysed by cysteine-S-conjugate beta-lyase: NP048_00520.
- Selenohomocysteine <=> L-Selenomethionine. Selenohomocysteine + 5-Methyltetrahydropteroyltri-L-glutamate <=> L-Selenomethionine + Tetrahydropteroyltri-L-glutamate (R09365, EC 2.1.1.14). Catalysed by 5-methyltetrahydropteroyltriglutamate--homocysteine methyltransferase: metE.
- L-Selenomethionine <=> Selenomethionyl-tRNA(Met). ATP + L-Selenomethionine + tRNA(Met) <=> AMP + Diphosphate + Selenomethionyl-tRNA(Met) (R04773, EC 6.1.1.10). Catalysed by methionyl-tRNA synthetase: metG (NP048_04420).
- L-Selenocysteine <=> L-Selenocystathionine. O-Succinyl-L-homoserine + L-Selenocysteine <=> L-Selenocystathionine + Succinate (R04946, EC 2.5.1.48). Catalysed by cystathionine gamma-synthase: NP048_04840, NP048_11650.
- GA2 <=> Lactosylceramide. GA2 + H2O <=> Lactosylceramide + N-Acetyl-D-galactosamine (R03492, EC 3.2.1.52). Catalysed by hexosaminidase: NP048_04390.
- trans-3-Chloroallyl aldehyde <=> trans-3-Chloro-2-propene-1-ol. trans-3-Chloro-2-propene-1-ol + NAD+ <=> trans-3-Chloroallyl aldehyde + NADH + H+ (R05233, EC 1.1.1.1). Catalysed by alcohol dehydrogenase: NP048_14355; acetaldehyde dehydrogenase / alcohol dehydrogenase: adhE.
- cis-3-Chloroallyl aldehyde <=> cis-3-Chloro-2-propene-1-ol. cis-3-Chloro-2-propene-1-ol + NAD+ <=> cis-3-Chloroallyl aldehyde + NADH + H+ (R05234, EC 1.1.1.1). Catalysed by alcohol dehydrogenase: NP048_14355; acetaldehyde dehydrogenase / alcohol dehydrogenase: adhE.
- 4-Chlorocatechol <=> 5-Chloro-2-hydroxymuconic semialdehyde. 4-Chlorocatechol + Oxygen <=> 5-Chloro-2-hydroxymuconic semialdehyde (R05406, EC 1.13.11.2). Catalysed by catechol 2,3-dioxygenase: NP048_16735.
- L-Allothreonine <=> Glycine. L-Allothreonine <=> Glycine + Acetaldehyde (R06171, EC 4.1.2.48). Catalysed by threonine aldolase: NP048_09625.
- (R)-Lipoate <=> Lipoyl-AMP. ATP + (R)-Lipoate <=> Diphosphate + Lipoyl-AMP (R07770, EC 6.3.1.20). Catalysed by lipoate---protein ligase: NP048_05925.
- 1D-chiro-Inositol <=> 1-Keto-D-chiro-inositol. 1D-chiro-Inositol + NAD+ <=> 1-Keto-D-chiro-inositol + NADH + H+ (R09951, EC 1.1.1.369). Catalysed by myo-inositol 2-dehydrogenase / D-chiro-inositol 1-dehydrogenase: NP048_00875.
- Linamarin <=> Acetone cyanohydrin. Linamarin + H2O <=> Acetone cyanohydrin + beta-D-Glucose (R10040, EC 3.2.1.21). Catalysed by beta-glucosidase: NP048_15545; beta-glucosidase: NP048_00935, NP048_05550.
- (S)-2-Aminobutanoate <=> 2-Oxobutanoate. (S)-2-Aminobutanoate + 2-Oxoglutarate <=> 2-Oxobutanoate + L-Glutamate (R10991, EC 2.6.1.42). Catalysed by branched-chain amino acid aminotransferase: NP048_05905, NP048_18890.
- (R)-Lipoate <=> Enzyme N6-(lipoyl)lysine. ATP + (R)-Lipoate + [Lipoyl-carrier protein]-L-lysine <=> Protein N6-(lipoyl)lysine + AMP + Diphosphate (R11143, EC 6.3.1.20). Catalysed by lipoate---protein ligase: NP048_05925.
- Isomaltose <=> D-Glucose. Isomaltose + H2O <=> alpha-D-Glucose + D-Glucose (R01718, EC 3.2.1.10). Catalysed by oligo-1,6-glucosidase: NP048_05825.
- (R)-Lipoate <=> Lipoylprotein. ATP + (R)-Lipoate + Glycine cleavage system H <=> Lipoylprotein + AMP + Diphosphate (R12433, EC 6.3.1.20). Catalysed by lipoate---protein ligase: NP048_05925.
- Dihydrolipoate <=> Dihydrolipoyl-AMP. ATP + Dihydrolipoate <=> Dihydrolipoyl-AMP + Diphosphate (R12434). Catalysed by lipoate---protein ligase: NP048_05925.
- Daidzin <=> Daidzein. Daidzin + H2O <=> Daidzein + beta-D-Glucose (R13051, EC 3.2.1.21). Catalysed by beta-glucosidase: NP048_15545; beta-glucosidase: NP048_00935, NP048_05550.
- Acyl-[acyl-carrier protein] + Malonyl-[acyl-carrier protein] <=> 3-Oxoacyl-[acyl-carrier protein] + CO2 + Acyl-carrier protein (R02768, EC 2.3.1.179). Catalysed by 3-oxoacyl-[acyl-carrier-protein] synthase II: NP048_10935, NP048_18840.

Other genes on the map:
- atpB (NP048_05485): F0F1 ATP synthase subunit A [K02108]
- NP048_05495: F0F1 ATP synthase subunit B [K02109]
- atpE (NP048_05490): ATP synthase F0 subunit C [K02110]
- atpA (NP048_05505): F0F1 ATP synthase subunit alpha [K02111; EC 7.1.2.2, 7.2.2.1]
- atpD (NP048_05515): F0F1 ATP synthase subunit beta [K02112; EC 7.1.2.2, 7.2.2.1]
- NP048_05500: F0F1 ATP synthase subunit delta [K02113]
- NP048_05520: F0F1 ATP synthase subunit epsilon [K02114]
- NP048_05510: F0F1 ATP synthase subunit gamma [K02115]
- ctaD (NP048_10565): cytochrome c oxidase subunit I [K02274; EC 7.1.1.9]
- coxB (NP048_10570): cytochrome c oxidase subunit II [K02275; EC 7.1.1.9]
- NP048_10535: heme-copper oxidase subunit III [K02276; EC 7.1.1.9]
- NP048_15735: transport protein RbsD/FucU [K02431; EC 5.1.3.29]
- nagB (NP048_06540): glucosamine-6-phosphate deaminase [K02564; EC 3.5.99.6]
- NP048_07895: penicillin-binding protein 2 [K03587; EC 3.4.16.4]
- NP048_04725: FAD-dependent oxidoreductase [K03885; EC 1.6.5.9]
- NP048_06270: NAD(P)/FAD-dependent oxidoreductase [K03885; EC 1.6.5.9]
- NP048_10540: cytochrome c [K03889; EC 7.1.1.8]
- NP048_10545: Rieske 2Fe-2S domain-containing protein [K03890; EC 7.1.1.8]
- NP048_10550: ubiquinol-cytochrome c reductase cytochrome b subunit [K03891; EC 7.1.1.8]
- NP048_00155: penicillin-binding protein 2 [K05364]
- dacB (NP048_03385): D-alanyl-D-alanine carboxypeptidase/D-alanyl-D-alanine-endopeptidase [K07259; EC 3.4.16.4, 3.4.21.-]
- NP048_14855: M15 family metallopeptidase [K07260; EC 3.4.17.14]
- NP048_16615: AGE family epimerase/isomerase [K18479; EC 5.3.1.31]
- NP048_10560: cytochrome c oxidase subunit 4 [K27109; EC 7.1.1.9]

Modules complete in this genome:
- Valine/isoleucine biosynthesis, pyruvate => valine / 2-oxobutanoate => isoleucine (M00019)
- Serine biosynthesis, glycerate-3P => serine (M00020)
- Cysteine biosynthesis, serine => cysteine (M00021)
- Tryptophan biosynthesis, chorismate => tryptophan (M00023)
- C10-C20 isoprenoid biosynthesis, bacteria (M00364)
- C10-C20 isoprenoid biosynthesis, archaea (M00365)
- Histidine biosynthesis, PRPP => histidine (M00026)
- Ornithine biosynthesis, glutamate => ornithine (M00028)
- De novo purine biosynthesis, PRPP + glutamine => IMP (M00048)
- Adenine ribonucleotide biosynthesis, IMP => ADP,ATP (M00049)
- Guanine ribonucleotide biosynthesis, IMP => GDP,GTP (M00050)
- Pyrimidine ribonucleotide biosynthesis, UMP => UDP/UTP,CDP/CTP (M00052)
- Deoxyribonucleotide biosynthesis, ADP/GDP/CDP/UDP => dATP/dGTP/dCTP/dUTP (M00053)
- beta-Oxidation, acyl-CoA synthesis (M00086)
- Glucuronate degradation, glucuronate => pyruvate + glyceraldehyde-3P (M00061)
- Formaldehyde assimilation, ribulose monophosphate pathway (M00345)
- NADH:quinone oxidoreductase, prokaryotes (M00144)
- Succinate dehydrogenase, prokaryotes (M00149)
- Citrate cycle, first carbon oxidation, oxaloacetate => 2-oxoglutarate (M00010)
- Citrate cycle, second carbon oxidation, 2-oxoglutarate => oxaloacetate (M00011)
- Glyoxylate cycle (M00012)
- Glycolysis, core module involving three-carbon compounds (M00002)
- PRPP biosynthesis, ribose-5P => PRPP (M00005)
- Glycolysis (Embden-Meyerhof pathway), glucose => pyruvate (M00001)
- NAD biosynthesis, aspartate => quinolinate => NAD (M00115)
- Pentose phosphate pathway, non-oxidative phase, fructose-6P => ribose-5P (M00007)
- Citrate cycle (TCA cycle, Krebs cycle) (M00009)
- Proline biosynthesis, glutamate => proline (M00015)
- Lysine biosynthesis, succinyl-DAP pathway, aspartate => lysine (M00016)
- Methionine biosynthesis, aspartate => homoserine => methionine (M00017)
- Threonine biosynthesis, aspartate => homoserine => threonine (M00018)
- Coenzyme A biosynthesis, pantothenate => CoA (M00120)
- C5 isoprenoid biosynthesis, non-mevalonate pathway (M00096)
- Cytochrome bc1 complex respiratory unit (M00151)
- Cytochrome c oxidase, prokaryotes (M00155)
- UDP-Glc biosynthesis, Glc => UDP-Glc (M00549)
- Glycine cleavage system (M00621)
- Galactose degradation, Leloir pathway, galactose => alpha-D-glucose-1P (M00632)
- Assimilatory nitrate reduction, nitrate => ammonia (M00531)
- UDP-Gal biosynthesis, Gal => UDP-Gal (M00554)
- Dissimilatory nitrate reduction, nitrate => ammonia (M00530)
- Isoleucine biosynthesis, threonine => 2-oxobutanoate => isoleucine (M00570)
- F-type ATPase, prokaryotes and chloroplasts (M00157)
- Phosphate acetyltransferase-acetate kinase pathway, acetyl-CoA => acetate (M00579)
- Leucine biosynthesis, 2-oxoisovalerate => 2-oxoisocaproate (M00432)
- CAM (Crassulacean acid metabolism), dark (M00168)
- Pyruvate oxidation, pyruvate => acetyl-CoA (M00307)
- Arginine biosynthesis, ornithine => arginine (M00844)
- Siroheme biosynthesis, glutamyl-tRNA => siroheme (M00846)
- dTDP-L-Rha biosynthesis, Glc-1P => dTDP-L-Rha (M00793)
- Lipoic acid biosynthesis, plants and bacteria, octanoyl-ACP => dihydrolipoyl-E2/H (M00881)
- Pyrimidine deoxyribonucleotide biosynthesis, UDP => dTTP (M00938)
- Proline degradation, proline => glutamate (M00970)
- Heme biosynthesis, bacteria, glutamyl-tRNA => coproporphyrin III => heme (M00926)
- UDP-GlcNAc biosynthesis, prokaryotes, Fru-6P => UDP-GlcNAc (M00909)
- Pyridoxal phosphate biosynthesis, R5P + glyceraldehyde-3P + glutamine => pyridoxal-P (M00916)
- UDP-MurNAc biosynthesis, Fru-6P => UDP-MurNAc (M00995)
- Deferoxamine biosynthesis, lysine => deferoxamine E/B (M01053)
- Ornithine-ammonia cycle (M00978)
- GDP-Man biosynthesis, Fru-6P => GDP-Man (M01000)

Related pathways:
- Glycolysis / Gluconeogenesis; Citrate cycle (TCA cycle); Pentose phosphate pathway; Pentose and glucuronate interconversions; Fructose and mannose metabolism; Galactose metabolism; Ascorbate and aldarate metabolism; Fatty acid biosynthesis; Fatty acid degradation; Mycolic acid biosynthesis; Secondary bile acid biosynthesis; Ubiquinone and other terpenoid-quinone biosynthesis; Oxidative phosphorylation; Arginine biosynthesis; Purine metabolism; Pyrimidine metabolism; Alanine, aspartate and glutamate metabolism; Glycine, serine and threonine metabolism; Monobactam biosynthesis; Cysteine and methionine metabolism; Valine, leucine and isoleucine degradation; Valine, leucine and isoleucine biosynthesis; Lysine biosynthesis; Lysine degradation; Penicillin and cephalosporin biosynthesis; Arginine and proline metabolism; Carbapenem biosynthesis; Histidine metabolism; Tyrosine metabolism; Phenylalanine metabolism; Chlorocyclohexane and chlorobenzene degradation; Benzoate degradation; Tryptophan metabolism; Phenylalanine, tyrosine and tryptophan biosynthesis; Novobiocin biosynthesis; Phenazine biosynthesis; beta-Alanine metabolism; Taurine and hypotaurine metabolism; Selenocompound metabolism; Cyanoamino acid metabolism; D-Amino acid metabolism; Glutathione metabolism; Starch and sucrose metabolism; Other glycan degradation; Other types of O-glycan biosynthesis; Mannose type O-glycan biosynthesis; Amino sugar and nucleotide sugar metabolism; Streptomycin biosynthesis; Polyketide sugar unit biosynthesis; Acarbose and validamycin biosynthesis; Biosynthesis of various nucleotide sugars; O-Antigen repeat unit biosynthesis; Exopolysaccharide biosynthesis; Peptidoglycan biosynthesis; Teichoic acid biosynthesis; Glycerolipid metabolism; Inositol phosphate metabolism; Glycerophospholipid metabolism; Sulfoquinovose metabolism; Arabinogalactan biosynthesis - Mycobacterium; alpha-Linolenic acid metabolism; Sphingolipid metabolism; Pyruvate metabolism; Xylene degradation; Chloroalkane and chloroalkene degradation; Naphthalene degradation; Glyoxylate and dicarboxylate metabolism; Propanoate metabolism; Styrene degradation; Butanoate metabolism; C5-Branched dibasic acid metabolism; One carbon pool by folate; Methane metabolism; Carbon fixation by Calvin cycle; Other carbon fixation pathways; Thiamine metabolism; Riboflavin metabolism; Vitamin B6 metabolism; Nicotinate and nicotinamide metabolism; Pantothenate and CoA biosynthesis; Biotin metabolism; Lipoic acid metabolism; Folate biosynthesis; Atrazine degradation; Porphyrin metabolism; Terpenoid backbone biosynthesis; Pinene, camphor and geraniol degradation; Nitrogen metabolism; Sulfur metabolism; Degradation of flavonoids; Biosynthesis of various siderophores; Steroid degradation; Biosynthesis of various plant secondary metabolites; Biosynthesis of unsaturated fatty acids; Biosynthesis of siderophore group nonribosomal peptides; Biosynthesis of vancomycin group antibiotics
